One subsystem of GCF_051065075.1 (pascalaldo/bigg_models_data), a genome-scale metabolic model of an organism or community that the file does not name: 11 reactions and 9 genes.
The model file names no subsystems; reactions are grouped by the subsystem or pathway that their identifiers have in BiGG, VMH, KEGG or MetaCyc, so a group may be only a fragment of its pathway.

1. Cardiolipin synthase (n-C16:0)
   2 Phosphatidylglycerol (dihexadecanoyl, n-C16:0) <=> Cardiolipin (tetrahexadecanoyl, n-C16:0) + Glycerol  (cytosol)
   Genes: CLOINNGCF_051065075_18075

2. CLS
   CDP-1,2-dihexadecanoylglycerol + Phosphatidylglycerol (dihexadecanoyl, n-C16:0) <=> Cardiolipin (tetrahexadecanoyl, n-C16:0) + CMP + H+  (cytosol)

3. Diacylglycerol kinase (n-C16:0), EC 2.7.1.107
   1,2-Diacyl-sn-glycerol (dihexadecanoyl, n-C16:0) + ATP => ADP + H+ + 1,2-dihexadecanoyl-sn-glycerol 3-phosphate  (cytosol)
   Genes: CLOINNGCF_051065075_08320

4. CDP-diacylglycerol synthetase (n-C16:0), EC 2.7.7.41
   CTP + H+ + 1,2-dihexadecanoyl-sn-glycerol 3-phosphate => CDP-1,2-dihexadecanoylglycerol + Diphosphate  (cytosol)
   Genes: CLOINNGCF_051065075_09080 or CLOINNGCF_051065075_17000

5. Phosphatidylglycerol synthase (n-C16:0), EC 2.7.8.5
   CDP-1,2-dihexadecanoylglycerol + Glycerol 3-phosphate => CMP + H+ + Phosphatidylglycerophosphate (dihexadecanoyl, n-C16:0)  (cytosol)
   Genes: CLOINNGCF_051065075_14205

6. Glycerol 3 phosphate dehydrogenase  NAD, EC 1.1.1.8, 1.1.1.94
   Dihydroxyacetone phosphate + H+ + NADH <=> Glycerol 3-phosphate + NAD+  (cytosol)
   Genes: CLOINNGCF_051065075_05095 or CLOINNGCF_051065075_08465 or CLOINNGCF_051065075_17325

7. Phosphatidylglycerol phosphate phosphatase (periplasm, n-C16:0), EC 3.1.3.27
   H2O + Phosphatidylglycerophosphate (dihexadecanoyl, n-C16:0) => Phosphatidylglycerol (dihexadecanoyl, n-C16:0) + Phosphate  (periplasm)

8. Cardiolipin synthase (periplasmic, n-C16:0)
   2 Phosphatidylglycerol (dihexadecanoyl, n-C16:0) <=> Cardiolipin (tetrahexadecanoyl, n-C16:0) + Glycerol  (periplasm)

9. Cardiolipin hydrolase (periplasm, n-C16:0)
   Cardiolipin (tetrahexadecanoyl, n-C16:0) + H2O => H+ + 1,2-dihexadecanoyl-sn-glycerol 3-phosphate + Phosphatidylglycerol (dihexadecanoyl, n-C16:0)  (periplasm)

10. Phosphatidate phosphatase (periplasmic, n-C16:0), EC 3.1.3.4
   H2O + 1,2-dihexadecanoyl-sn-glycerol 3-phosphate => 1,2-Diacyl-sn-glycerol (dihexadecanoyl, n-C16:0) + Phosphate  (periplasm)

11. Sulfite reductase
   5 H+ + 3 NADH + Sulfite => 3 H2O + Hydrogen sulfide + 3 NAD+  (cytosol)
   Genes: CLOINNGCF_051065075_13880

Genes: CLOINNGCF_051065075_18075, CLOINNGCF_051065075_08320, CLOINNGCF_051065075_09080, CLOINNGCF_051065075_17000, CLOINNGCF_051065075_05095, CLOINNGCF_051065075_08465, CLOINNGCF_051065075_17325, CLOINNGCF_051065075_14205, CLOINNGCF_051065075_13880

Subsystem: Glycerophospholipid metabolism